One subsystem of Pseudomonas_E_sp_S8_bc07_testmultiplegenomes (TheMEMOLab/SalmonMicrobialGenomeAtlas_SMGA), a genome-scale metabolic model of an organism or community that the file does not name: 12 reactions and 12 genes.
The model file names no subsystems; reactions are grouped by the subsystem or pathway that their identifiers have in BiGG, VMH, KEGG or MetaCyc, so a group may be only a fragment of its pathway.

- H2O + N-Succinyl-LL-2,6-diaminoheptanedioate <=> Succinate + LL-2,6-Diaminoheptanedioate in the cytosol. N Succinyl LL 2 6 diaminoheptanedioate amidohydrolase (EC 3.5.1.18), encoded by Pseudomonas_E_sp._S8_bc07__testmultiplegenomes.RAST.CDS.3232.
- LL-2,6-Diaminoheptanedioate <=> 26dap_M in the cytosol. LL 2 6 Diaminoheptanedioate 2 epimerase (EC 5.1.1.7), encoded by Pseudomonas_E_sp._S8_bc07__testmultiplegenomes.RAST.CDS.501 or Pseudomonas_E_sp._S8_bc07__testmultiplegenomes.RAST.CDS.6905 or Pseudomonas_E_sp._S8_bc07__testmultiplegenomes.RAST.CDS.4772.
- H+ + 26dap_M => CO2 + L-Lysine in the cytosol. meso 2 6 diaminoheptanedioate carboxy lyase L lysine forming (EC 4.1.1.20), encoded by Pseudomonas_E_sp._S8_bc07__testmultiplegenomes.RAST.CDS.4773.
- ATP + 26dap_M + UDP-N-acetylmuramoyl-L-alanyl-D-glutamate => H+ + ADP + Phosphate + UDP-N-acetylmuramoyl-L-alanyl-D-gamma-glutamyl-meso-2,6-diaminopimelate in the cytosol. UDP N acetylmuramoyl L alanyl D glutamate L meso 2 6 diaminoheptanedioate gamma ligase ADP forming (EC 6.3.2.13), encoded by Pseudomonas_E_sp._S8_bc07__testmultiplegenomes.RAST.CDS.5697.
- ATP + D-Alanyl-D-alanine + UDP-N-acetylmuramoyl-L-alanyl-D-gamma-glutamyl-meso-2,6-diaminopimelate => H+ + ADP + Phosphate + UDP-N-acetylmuramoyl-L-alanyl-D-glutamyl-meso-2,6-diaminopimeloyl-D-alanyl-D-alanine in the cytosol. UDP N acetylmuramoyl L alanyl D glutamyl meso 2 6 diaminoheptanedioate D alanyl D alanine ligaseADP forming (EC 6.3.2.10, 6.3.2.15), encoded by Pseudomonas_E_sp._S8_bc07__testmultiplegenomes.RAST.CDS.5698.
- l2a6o => H2O + H+ + 2,3,4,5-Tetrahydrodipicolinate in the cytosol. R04336 (EC 3.5.99.-), encoded by unknown gene.
- NADP+ + 2,3,4,5-Tetrahydrodipicolinate <=> H+ + NADPH + 2,3-Dihydrodipicolinate in the cytosol. 2 3 4 5 Tetrahydrodipicolinate NADP plus oxidoreductase (EC 1.3.1.26), encoded by Pseudomonas_E_sp._S8_bc07__testmultiplegenomes.RAST.CDS.3600.
- H2O + NAD+ + 2,3,4,5-Tetrahydrodipicolinate <=> H+ + NADH + 2,3-Dihydrodipicolinate in the cytosol. 2 3 4 5 tetrahydrodipicolinate NAD plus 4 oxidoreductase (EC 1.17.1.8), encoded by Pseudomonas_E_sp._S8_bc07__testmultiplegenomes.RAST.CDS.3600.
- H2O + NADP+ + 2,3,4,5-Tetrahydrodipicolinate <=> H+ + NADPH + 2,3-Dihydrodipicolinate in the cytosol. 2 3 4 5 tetrahydrodipicolinate NADP plus 4 oxidoreductase, encoded by Pseudomonas_E_sp._S8_bc07__testmultiplegenomes.RAST.CDS.3600.
- Pyruvate + L-Aspartate 4-semialdehyde <=> H2O + H+ + 2,3-Dihydrodipicolinate in the cytosol. L aspartate 4 semialdehyde hydro lyase adding pyruvate and cyclizing 2S 4S 4 hydroxy 2 3 4 5 tetrahydrodipicolinate forming (EC 4.3.3.7), encoded by Pseudomonas_E_sp._S8_bc07__testmultiplegenomes.RAST.CDS.2915 or Pseudomonas_E_sp._S8_bc07__testmultiplegenomes.RAST.CDS.2986.
- H2O + Succinyl-CoA + 2,3,4,5-Tetrahydrodipicolinate => CoA + N-Succinyl-2-L-amino-6-oxoheptanedioate in the cytosol. Succinyl CoA 2 3 4 5 tetrahydropyridine 2 6 dicarboxylate N succinyltransferase (EC 2.3.1.117), encoded by Pseudomonas_E_sp._S8_bc07__testmultiplegenomes.RAST.CDS.3224.
- 2-Oxoglutarate + N-Succinyl-LL-2,6-diaminoheptanedioate <=> L-Glutamate + N-Succinyl-2-L-amino-6-oxoheptanedioate in the cytosol. N Succinyl L 2 6 diaminoheptanedioate 2 oxoglutarate amino transferase (EC 2.6.1.17), encoded by Pseudomonas_E_sp._S8_bc07__testmultiplegenomes.RAST.CDS.3217.

Subsystem: Lysine biosynthesis